KBase model GCF_000300005.1: Porphyrin and chlorophyll metabolism
Organism: Alloalcanivorax dieselolei B5
30 reactions and 21 genes.
The model file names no subsystems; reactions are grouped by the subsystem or pathway that their identifiers have in BiGG, VMH, KEGG or MetaCyc, so a group may be only a fragment of its pathway.

- 4 H+ + UroporphyrinogenI ⇌ 4 CO2 + CoproporphyrinogenI in the cytosol. Uroporphyrinogen I carboxy-lyase (EC 4.1.1.37), encoded by B5T_RS19680. KEGG R04972.
- ATP + H+ + Cob(I)yrinate diamide ⇌ Triphosphate + Adenosyl cobyrinate diamide in the cytosol. ATP:cob(I)yrinic acid-a,c-diamide Cobeta-adenosyltransferase (EC 2.5.1.17), encoded by B5T_RS20545. KEGG R05220.
- ATP + H+ + Cobinamide ⇌ Triphosphate + Adenosyl cobinamide in the cytosol. ATP:cobinamide Cobeta-adenosyltransferase (EC 2.5.1.17), encoded by B5T_RS20545. KEGG R07268.
- ATP + Adenosyl cobinamide ⇌ ADP + H+ + Adenosyl cobinamide phosphate in the cytosol. Adenosyl cobinamide kinase (EC 2.7.1.156), encoded by B5T_RS20635. KEGG R05221.
- ATP + (R)-1-Aminopropan-2-yl phosphate + Adenosylcobyric acid ⇌ ADP + Phosphate + H+ + Adenosyl cobinamide phosphate in the cytosol. adenosylcobyric acid:(R)-1-aminopropan-2-yl phosphate ligase (EC 6.3.1.10), encoded by B5T_RS20580. KEGG R06529.
- GTP + Adenosyl cobinamide phosphate ⇌ PPi + H+ + Adenosylcobinamide-GDP in the cytosol. Adenosyl cobinamide phosphate guanyltransferase (EC 2.7.7.62), encoded by B5T_RS20635. KEGG R05222.
- alpha-Ribazole + Adenosylcobinamide-GDP ⇌ H+ + GMP + Calomide in the cytosol. Adenosylcobalamin 5'-phosphate synthase (EC 2.7.8.26), encoded by B5T_RS20595. KEGG R05223.
- GTP + Adenosyl cobinamide ⇌ GDP + H+ + Adenosyl cobinamide phosphate in the cytosol. rxn04413 (EC 2.7.1.156), encoded by B5T_RS20635. KEGG R06558.
- ATP + 1-Aminopropan-2-ol + Adenosylcobyric acid ⇌ ADP + Phosphate + H+ + Adenosyl cobinamide in the cytosol. adenosylcobyric acid:(R)-1-aminopropan-2-ol ligase (ADP-forming) (EC 6.3.1.10), encoded by B5T_RS20580. KEGG R07302.
- 4 H2O + 4 ATP + 4 L-Glutamine + Adenosyl cobyrinate diamide ⇌ 4 ADP + 4 Phosphate + 4 L-Glutamate + 4 H+ + Adenosylcobyric acid in the cytosol. adenosylcobyric acid synthase (glutamine-hydrolysing) (EC 6.3.5.10), encoded by B5T_RS20540. KEGG R05225.
- ATP + L-Glutamate + tRNA-Glu → PPi + AMP + H+ + L-Glutamyl-tRNA-Glu in the cytosol. L-Glutamate:tRNA(Glu) ligase (AMP-forming) (EC 6.1.1.17, 6.1.1.24), encoded by B5T_RS12130. KEGG R05578.
- NADPH + H+ + L-Glutamyl-tRNA-Glu ⇌ NADP + L-Glutamate1-semialdehyde + tRNA-Glu in the cytosol. L-glutamate-semialdehyde: NADP+ oxidoreductase(L-glutamyl-tRNA(Glu)-forming) (EC 1.2.1.70), encoded by B5T_RS17905. KEGG R04109.
- 5-Aminolevulinate ⇌ L-Glutamate1-semialdehyde in the cytosol. (S)-4-Amino-5-oxopentanoate 4,5-aminomutase (EC 5.4.3.8), encoded by B5T_RS18985. KEGG R02272.
- 2 5-Aminolevulinate → 2 H2O + H+ + Porphobilinogen in the cytosol. 5-aminolevulinate hydro-lyase (adding 5-aminolevulinate and cyclizing; porphobilinogen-forming) (EC 4.2.1.24), encoded by B5T_RS20050. KEGG R00036.
- H2O + 4 Porphobilinogen → 4 NH3 + Hydroxymethylbilane in the cytosol. porphobilinogen:(4-[2-carboxyethyl]-3-[carboxymethyl]pyrrol-2-yl)methyltransferase (hydrolysing) (EC 2.5.1.61, 4.3.1.8), encoded by B5T_RS19900. KEGG R00084.
- Hydroxymethylbilane ⇌ H2O + UroporphyrinogenIII in the cytosol. Hydroxymethylbilane hydro-lyase(cyclizing) (EC 4.2.1.75), encoded by B5T_RS19895. KEGG R03165.
- 4 H+ + UroporphyrinogenIII ⇌ 4 CO2 + CoproporphyrinogenIII in the cytosol. Uroporphyrinogen-III carboxy-lyase (EC 4.1.1.37), encoded by B5T_RS19680. KEGG R03197.
- 2 S-Adenosyl-L-methionine + CoproporphyrinogenIII ⇌ 2 CO2 + 2 L-Methionine + ProtoporphyrinogenIX + 2 5'-Deoxyadenosine in the cytosol. coproporphyrinogen-III:S-adenosyl-L-methionine oxidoreductase(decarboxylating) (EC 1.3.98.3, 1.3.99.22), encoded by B5T_RS11225. KEGG R06895.
- O2 + 2 H+ + CoproporphyrinogenIII ⇌ 2 H2O + 2 CO2 + ProtoporphyrinogenIX in the cytosol. Coproporphyrinogen:oxygen oxidoreductase(decarboxylating) (EC 1.3.3.3), encoded by B5T_RS00605. KEGG R03220.
- 3 O2 + 2 ProtoporphyrinogenIX → 6 H2O + 2 Protoporphyrin in the cytosol. Protoporphyrinogen-IX:oxygen oxidoreductase (EC 1.3.3.4), no gene assigned. KEGG R03222.
- Protoporphyrin + Fe2+ ⇌ Heme + 2 H+ in the cytosol. protoheme ferro-lyase (protoporphyrin-forming) (EC 4.99.1.1), encoded by B5T_RS03545. KEGG R00310.
- H2O + Heme + Farnesyldiphosphate ⇌ PPi + H+ + hemeO in the cytosol. protoheme IX farnesyltransferase (EC 2.5.1.-), encoded by B5T_RS05560. KEGG R07411.
- H+ + L-Threonine phosphate → CO2 + (R)-1-Aminopropan-2-yl phosphate in the cytosol. L-threonine-O-3-phosphate carboxy-lyase (EC 4.1.1.81), encoded by B5T_RS20575. KEGG R06530.
- NADP + Chlorophyllide ⇌ NADPH + H+ + Protochlorophyllide in the cytosol. Chlorophyllide-a:NADP+ 7,8-oxidoreductase (EC 1.3.1.33), encoded by B5T_RS13760. KEGG R03845.
- Nicotinate ribonucleotide + Dimethylbenzimidazole ⇌ H+ + Niacin + alpha-Ribazole 5'-phosphate in the cytosol. Nicotinate-nucleotide:dimethylbenzimidazole phospho-D-ribosyltransferase (EC 2.4.2.21), encoded by B5T_RS20585. KEGG R04148.
- H2O + alpha-Ribazole 5'-phosphate → Phosphate + alpha-Ribazole in the cytosol. alpha-ribazole 5-phosphate phosphatase (EC 3.1.3.73), encoded by B5T_RS20590. KEGG R04594.
- 2 H+ + Siroheme ⇌ Sirohydrochlorin + Fe2+ in the cytosol. S-Adenosyl-L-methionine:uroporphyrin-III C-methyltransferase (EC 4.99.1.4), encoded by B5T_RS09815. KEGG R02864.
- NADP + Divinyl chlorophyllide a ⇌ NADPH + H+ + Divinylprotochlorophyllide in the cytosol. chlorophyllide-a:NADP+ 7,8-oxidoreductase (EC 1.3.1.33), encoded by B5T_RS13760. KEGG R06286.
- 2 H2O + 4 fe3 → O2 + 4 H+ + 4 Fe2+ in the cytosol. Fe(II):oxygen oxidoreductase (EC 1.16.3.1), no gene assigned. KEGG R00078.
- NAD + Precorrin 2 → NADH + 2 H+ + Sirohydrochlorin in the cytosol. S-Adenosyl-L-methionine:uroporphyrin-III C-methyltransferase (EC 1.3.1.76), no gene assigned. KEGG R03947.

Genes: B5T_RS19680, B5T_RS20580, B5T_RS19900, B5T_RS19895, B5T_RS20545, B5T_RS12130, B5T_RS20050, B5T_RS20575, B5T_RS20635, B5T_RS18985, B5T_RS20540, B5T_RS13760, B5T_RS11225, B5T_RS05560, B5T_RS20590, B5T_RS00605, B5T_RS20595, B5T_RS20585, B5T_RS09815, B5T_RS17905, B5T_RS03545